Vitamin B6 metabolism in Streptomyces leeuwenhoekii
Subsystem of KBase model GCF_001013905.1, a genome-scale metabolic model of Streptomyces leeuwenhoekii. It holds 6 reactions and 9 genes.
The model file names no subsystems; reactions are grouped by the subsystem or pathway that their identifiers have in BiGG, VMH, KEGG or MetaCyc, so a group may be only a fragment of its pathway.

1. D-erythrose 4-phosphate:NAD+ oxidoreductase, EC 1.2.1.72
   H2O + NAD + D-Erythrose4-phosphate → NADH + 2 H+ + 4-Phosphoerythronate  (cytosol)
   Genes: ABM27_RS07760 and ABM27_RS27150

2. Pyridoxamine-5'-phosphate:oxygen oxidoreductase (deaminating), EC 1.4.3.5
   H2O + O2 + Pyridoxamine phosphate → NH3 + Pyridoxal phosphate + H2O2  (cytosol)
   Genes: ABM27_RS21100 and ABM27_RS21200

3. O-Phospho-4-hydroxy-L-threonine phospho-lyase (adding water), EC 4.2.3.1
   H2O + 4-(Phosphonooxy)-threonine → Phosphate + 4-Hydroxy-L-threonine  (cytosol)
   Genes: ABM27_RS20725 and ABM27_RS12690

4. Pyridoxal 5-phosphate synthase
   L-Glutamine + Glyceraldehyde3-phosphate + D-Ribulose5-phosphate → 3 H2O + Phosphate + Pyridoxal phosphate + L-Glutamate + H+  (cytosol)
   Genes: ABM27_RS29150 or ABM27_RS29145

5. O-Phospho-4-hydroxy-L-threonine:2-oxoglutarate aminotransferase, EC 2.6.1.52
   2-Oxoglutarate + 4-(Phosphonooxy)-threonine ⇌ L-Glutamate + 2-Oxo-3-hydroxy-4-phosphobutanoate  (cytosol)
   Genes: ABM27_RS21000

6. Pyridoxine 5-phosphate:oxygen oxidoreductase (deaminating), EC 1.4.3.5
   O2 + Pyridoxine phosphate → Pyridoxal phosphate + H2O2  (cytosol)
   Genes: ABM27_RS21100 and ABM27_RS21200

Genes: ABM27_RS07760, ABM27_RS27150, ABM27_RS21100, ABM27_RS21200, ABM27_RS20725, ABM27_RS12690, ABM27_RS29150, ABM27_RS29145, ABM27_RS21000